Xenobiotics metabolism in Escherichia coli KTE108
Subsystem of AGORA2 Escherichia coli KTE108, a genome-scale metabolic model of Escherichia coli KTE108, version 2.01. It holds 35 reactions and 38 genes.

1. 2-Aryl-2-methylmalonate carboxy-lyase
   2-Aryl-2-methylmalonate + H+ ⇌ 2-Arylpropionate + CO2  (cytosol)
   Genes: WP_016247488.1 or A1WU_RS03245

2. alcophosphamide:NAD+ oxidoreductase
   Aldophosphamide + H+ + NADH ⇌ Alcophosphamide + NAD+  (cytosol)
   Genes: WP_001058802.1 or A1WU_RS16380 or A1WU_RS09710 or A1WU_RS01845 or A1WU_RS20325 or A1WU_RS14050 or WP_000855625.1

3. 2-carboxybenzaldehyde dehydrogenase
   H2O + NAD+ + o-Formylbenzoic acid ⇌ 2 H+ + NADH + Phthalate  (cytosol)
   Genes: WP_000799956.1 or A1WU_RS21215

4. Cyclohexylamine:oxygen oxidoreductase (deaminating)
   Cyclohexylamine + H2O + O2 → Cyclohexanone + Hydrogen peroxide + Ammonium  (cytosol)
   Genes: WP_016247516.1 or A1WU_RS02255

5. (1-Hydroxycyclohexan-1-yl)acetyl-CoA cyclohexanone-lyase
   (1-Hydroxycyclohexan-1-yl)acetyl-CoA ⇌ Acetyl-CoA + Cyclohexanone + H+  (cytosol)
   Genes: A1WU_RS13920 or WP_001013499.1

6. cis-3-Chloro-2-propene-1-ol:NAD+ oxidoreductase
   cis-3-Chloro-2-propene-1-ol + NAD+ ⇌ cis-3-Chloroallyl aldehyde + H+ + NADH  (cytosol)
   Genes: A1WU_RS09710 or A1WU_RS01845 or A1WU_RS16380 or WP_001058802.1 or A1WU_RS14050 or WP_000855625.1 or A1WU_RS20325

7. Cephalosporin-C acetylhdrolase
   Cephalosporin C + H2O ⇌ Acetate + Deacetylcephalosporin C + H+  (cytosol)
   Genes: WP_001336442.1

8. Malonyl-CoA:3,4-dichloroaniline N-malonyltransferase
   3,4-Dichloroaniline + Malonyl-CoA ⇌ N-(3,4-Dichlorophenyl)-malonamate + CoA  (cytosol)
   Genes: WP_000187919.1 or A1WU_RS08435

9. Dichloromethane chloride-lyase (chloride-hydrolysing)
   Dichloromethane + H2O ⇌ 2 Hydrochloric Acid + formaldehyde  (cytosol)
   Genes: A1WU_RS23105 or A1WU_RS18890 or WP_000281680.1

10. formaldehyde:NAD+ oxidoreductase (mycothiol-formylating)
   formaldehyde + Mycothiol + NAD+ ⇌ H+ + NADH + S-Formylmycothiol  (cytosol)
   Genes: WP_000799956.1 or A1WU_RS21215

11. 5,6-dihydro-5-fluorouracil amidohydrolase
   5,6-Dihydro-5-fluorouracil + H2O ⇌ alpha-Fluoro-beta-ureidopropionic acid + H+  (cytosol)
   Genes: A1WU_RS16955

12. 5-deoxy-5-fluorocytidine aminohydrolase
   5-Deoxy-5-fluorocytidine + H2O + H+ ⇌ 5-Deoxy-5-fluorouridine + Ammonium  (cytosol)
   Genes: A1WU_RS13125

13. N-Formimino-L-aspartate iminohydrolase
   H2O + N-Formimino-L-aspartate ⇌ N-Formyl-L-aspartate + Ammonium  (cytosol)
   Genes: A1WU_RS13190

14. ATP:5-fluorodeoxyuridine 5-phosphotransferase
   5-Fluorodeoxyuridine + ATP ⇌ 5-Fluorodeoxyuridine monophosphate + ADP  (cytosol)
   Genes: WP_001173673.1

15. ATP:5-fluorouridine 5-phosphotransferase
   5-Fluorouridine + ATP ⇌ 5-Fluorouridine monophosphate + ADP  (cytosol)
   Genes: A1WU_RS00825 or WP_000808388.1

16. 5-fluorouridine monophosphate:diphosphate phospho-alpha-D-ribosyl-transferase
   5-Fluorouracil + H+ + 5-Phospho-alpha-D-ribose 1-diphosphate ⇌ 5-Fluorouridine monophosphate + Diphosphate  (cytosol)
   Genes: A1WU_RS03785 or WP_000334221.1

17. ATP:guanidinoethyyl-methyl-phosphate phosphotransferase
   ATP + Guanidinoethyl methyl phosphate ⇌ ADP + H+ + N-Phosphoguanidinoethyl methyl phosphate  (cytosol)
   Genes: A1WU_RS02670 or WP_000529576.1

18. 4-Hydroxybenzoylformate carboxy-lyase
   4-Hydroxybenzoylformate + H+ ⇌ 4-Hydroxybenzaldehyde (iJN746) + CO2  (cytosol)
   Genes: A1WU_RS06625

19. Trichloroethanol:NAD+ Oxidoreductase, EC 1.1.1.1
   Chloral Hydrate + H+ + NADH → Trichloroethanol + H2O + NAD+  (cytosol)
   Genes: A1WU_RS09710 or A1WU_RS01845 or WP_001058802.1 or A1WU_RS16380 or A1WU_RS14050 or WP_000855625.1 or A1WU_RS20325

20. 4-Hydroxymethylsalicylaldehyde: NAD+ Oxidoreductase
   2-Hydroxy-4-hydroxymethyl-benzaldehyde + H2O + NAD+ ⇌ 4-Hydroxymethylsalicylate + 2 H+ + NADH  (cytosol)
   Genes: WP_000799956.1 or A1WU_RS21215

21. 1-Hydroxy-2-naphthaldehyde: NAD+ Oxidoreductase
   1-Hydroxy-2-naphthaldehyde + H2O + NAD+ ⇌ 1-Hydroxy-2-naphthoate + 2 H+ + NADH  (cytosol)
   Genes: A1WU_RS21215 or WP_000799956.1

22. 2-hydroxy-6-oxocyclohexane-1-carbonyl-CoA hydrolase (decyclizing)
   6-Oxo-2-hydroxycyclohexane-1-carboxyl-CoA + H2O ⇌ 3-Hydroxypimelyl-CoA + H+  (cytosol)
   Genes: A1WU_RS13905 or A1WU_RS04835

23. 4-hydroxy-5-phenyltetrahydro-1,3-oxazin-2-one:NAD+ oxidoreductase
   4-Hydroxy-5-phenyltetrahydro-1,3-oxazin-2-one + NAD+ ⇌ 5-Phenyl-1,3-oxazinane-2,4-dione + H+ + NADH  (cytosol)
   Genes: A1WU_RS14050 or WP_000855625.1 or A1WU_RS20325 or A1WU_RS09710 or A1WU_RS01845 or WP_001058802.1 or A1WU_RS16380

24. 3-Isopropylbut-3-enoyl-CoA thioesterase
   3-Isopropylbut-3-enoyl-CoA + H2O ⇌ 3-Isopropylbut-3-enoic acid + CoA + 2 H+  (cytosol)
   Genes: A1WU_RS04835 or A1WU_RS13905

25. 2-Ketocyclohexane-1-carboxyl-CoA Hydrolase
   2-Oxocyclohexane-1-carbonyl-CoA + H2O ⇌ 2 H+ + Pimeloyl-CoA  (cytosol)
   Genes: A1WU_RS13905 or A1WU_RS04835

26. ATP:5-methyldeoxycytidine-5-phosphate phosphotransferase
   ATP + Deoxy-5-methylcytidylate ⇌ 5-Methyldeoxycytidine diphosphate + ADP  (cytosol)
   Genes: WP_000224573.1

27. 3-Methylsalicylaldehyde: NAD+ Oxidoreductase
   H2O + 2-Hydroxy-3-methylbenzaldehyde + NAD+ ⇌ 3-Methylsalicylate + 2 H+ + NADH  (cytosol)
   Genes: A1WU_RS21215 or WP_000799956.1

28. 1-Naphthaldehyde: NAD+ Oxidoreductase
   1-Naphthaldehyde + H2O + NAD+ ⇌ alpha-Naphthoic acid + 2 H+ + NADH  (cytosol)
   Genes: WP_000799956.1 or A1WU_RS21215

29. 2-Naphthaldehyde: NAD+ Oxidoreductase
   2-Naphthaldehyde + H2O + NAD+ ⇌ beta-Naphthoic acid + 2 H+ + NADH  (cytosol)
   Genes: WP_000799956.1 or A1WU_RS21215

30. Penicillin hydrolase
   H2O + Penicillin ⇌ H+ + Penicilloic acid  (cytosol)
   Genes: A1WU_RS16955

31. Penicillin G Hydrolase
   H2O + Penicillin G → Benzylpenicilloic acid + H+  (cytosol)
   Genes: A1WU_RS16955

32. 2-phenyl-1,3-propanediol monocarbamate:NAD+ oxidoreductase
   2-Phenyl-1,3-propanediol monocarbamate + NAD+ ⇌ 3-Carbamoyl-2-phenylpropionaldehyde + H+ + NADH  (cytosol)
   Genes: A1WU_RS20325 or A1WU_RS14050 or WP_000855625.1 or WP_001058802.1 or A1WU_RS16380 or A1WU_RS09710 or A1WU_RS01845

33. trans-3-Chloro-2-propene-1-ol:NAD+ oxidoreductase
   NAD+ + trans-3-Chloro-2-propene-1-ol ⇌ H+ + NADH + trans-3-Chloroallyl aldehyde  (cytosol)
   Genes: A1WU_RS09710 or A1WU_RS01845 or WP_001058802.1 or A1WU_RS16380 or A1WU_RS14050 or WP_000855625.1 or A1WU_RS20325

34. 6-thioinosine 5-monophosphate:NAD+ oxidoreductase
   6-Thioinosine 5-monophosphate + H2O + NAD+ ⇌ 6-Thioxanthine 5-monophosphate + H+ + NADH  (cytosol)
   Genes: WP_001299507.1

35. ATP:viomycin O-phosphotransferase
   ATP + Viomycin ⇌ ADP + H+ + O-Phosphoviomycin  (cytosol)
   Genes: WP_000002907.1 or A1WU_RS17535